AGORA2 Staphylococcus capitis QN1: Glycine, serine, alanine, and threonine metabolism
Organism: Staphylococcus capitis QN1
23 reactions and 29 genes.

1. aspartate kinase, irreversible
   L-aspartate + ATP => 4-Phospho-L-aspartate + ADP  (cytosol)
   Genes: 1189311.3.162.peg or 1189311.3.94.peg or 1189311.3.95.peg

2. aspartate-semialdehyde dehydrogenase, EC 1.2.1.11
   L-Aspartate 4-semialdehyde + NADP+ + phosphate <=> 4-Phospho-L-aspartate + H+ + NADPH  (cytosol)
   Genes: 1189311.3.163_2.peg

3. choline dehydrogenase, EC 1.1.1.-, 1.1.1.1
   Choline + NAD+ => betaine aldehyde + H+ + NADH  (cytosol)
   Genes: ((g.25284.CDS.1090)) or ((g.25284.CDS.1437))

4. betaine-aldehyde dehydrogenase, EC 1.2.1.8
   betaine aldehyde + H2O + NAD+ => glycine betaine + 2 H+ + NADH  (cytosol)
   Genes: g.25284.CDS.1288

5. betaine-aldehyde dehydrogenase, EC 1.2.1.8
   betaine aldehyde + H2O + NADP+ => glycine betaine + 2 H+ + NADPH  (cytosol)
   Genes: g.25284.CDS.1288

6. glycerate dehydrogenase, EC 1.1.1.29
   H+ + 3-hydroxypyruvate + NADH <=> D-glycerate + NAD+  (cytosol)
   Genes: ((g.25284.CDS.2092 or g.25284.CDS.1274)) or ((g.25284.CDS.1274 or g.25284.CDS.2092)) or ((g.25284.CDS.1274 or g.25284.CDS.2092))

7. Glycerate dehydrogenase (NADP), EC 1.1.1.79, 1.1.1.81
   H+ + 3-hydroxypyruvate + NADPH <=> D-glycerate + NADP+  (cytosol)
   Genes: ((g.25284.CDS.1274 or g.25284.CDS.2092)) or ((g.25284.CDS.1274 or g.25284.CDS.2092))

8. homoserine dehydrogenase (NADH), EC 1.1.1.3
   L-homoserine + NAD+ <=> L-Aspartate 4-semialdehyde + H+ + NADH  (cytosol)
   Genes: 1189311.3.96.peg or 1189311.3.97.peg

9. homoserine dehydrogenase (NADPH), EC 1.1.1.3
   L-homoserine + NADP+ <=> L-Aspartate 4-semialdehyde + H+ + NADPH  (cytosol)
   Genes: 1189311.3.96.peg or 1189311.3.97.peg

10. homoserine kinase, EC 2.7.1.39
   ATP + L-homoserine => ADP + H+ + O-phosphonato-L-homoserine(2-)  (cytosol)
   Genes: 1189311.3.99_6.peg

11. Threonine Synthase, EC 4.2.3.1
   H2O + O-phosphonato-L-homoserine(2-) => phosphate + L-threonine  (cytosol)
   Genes: 1189311.3.98.peg

12. Threonine aldolase
   L-threonine => Acetaldehyde + Glycine  (cytosol)
   Genes: 1189311.3.82.peg

13. glycine-cleavage complex, EC 1.4.4.2
   Glycine + H+ + Lipoylprotein => S-Aminomethyldihydrolipoylprotein + CO2  (cytosol)
   Genes: ((g.25284.CDS.123)) or ((g.25284.CDS.211))

14. glycine cleavage complex, EC 2.1.2.10
   S-Aminomethyldihydrolipoylprotein + 5,6,7,8-Tetrahydrofolate => Dihydrolipolprotein + 5,10-Methylenetetrahydrofolate + Ammonium  (cytosol)
   Genes: ((g.25284.CDS.2094) and (g.25284.CDS.326)) or ((g.25284.CDS.2229))

15. glycine-cleavage complex, EC 1.8.1.4
   Dihydrolipolprotein + NAD+ => H+ + Lipoylprotein + NADH  (cytosol)
   Genes: ((g.25284.CDS.2094)) or ((g.25284.CDS.2094) and (g.25284.CDS.211) and (g.25284.CDS.123))

16. Glycine Hydroxymethyltransferase, Reversible, EC 2.1.2.1
   L-serine + 5,6,7,8-Tetrahydrofolate <=> Glycine + H2O + 5,10-Methylenetetrahydrofolate  (cytosol)
   Genes: 1189311.3.1679.peg

17. glycine C-acetyltransferase irreversible
   Acetyl-CoA + Glycine => L-2-amino-3-oxobutanoic acid + CoA  (cytosol)
   Genes: 1189311.3.1911_4.peg

18. L-threonine dehydrogenase, EC 1.1.1.103
   NAD+ + L-threonine => L-2-amino-3-oxobutanoic acid + H+ + NADH  (cytosol)
   Genes: 1189311.3.1904.peg

19. L-Threonine Deaminase, EC 4.3.1.19
   L-threonine => 2-Oxobutanoate + Ammonium  (cytosol)
   Genes: 1189311.3.1724_3.peg

20. 3-Phospho-D-glycerateNAD+ 2-oxidoreductase, EC 1.1.1.95
   3-Phospho-D-glycerate + NAD+ <=> 3-phosphonatooxypyruvate(3-) + H+ + NADH  (cytosol)
   Genes: 1189311.3.1506.peg or 1189311.3.1835.peg or 1189311.3.467.peg

21. Phosphoserine Transaminase, EC 2.6.1.52
   3-phosphonatooxypyruvate(3-) + L-glutamate => 2-Oxoglutarate + O-Phospho-L-serine  (cytosol)
   Genes: 1189311.3.466_3.peg

22. Phosphoserine Phosphatase (L-Serine), EC 3.1.3.3
   H2O + O-Phospho-L-serine => phosphate + L-serine  (cytosol)
   Genes: 1189311.3.468_4.peg

23. L-Serine hydro-lyase (adding homocysteine)
   Hydrogen sulfide + L-serine => L-cysteine + H2O  (cytosol)
   Genes: g.25284.CDS.482

Genes: 1189311.3.163_2.peg, 1189311.3.162.peg, 1189311.3.94.peg, 1189311.3.95.peg, g.25284.CDS.1288, g.25284.CDS.1090, g.25284.CDS.1437, g.25284.CDS.482, g.25284.CDS.123, g.25284.CDS.211, g.25284.CDS.2094, g.25284.CDS.326, g.25284.CDS.2229, 1189311.3.1679.peg, 1189311.3.1911_4.peg, g.25284.CDS.2092, g.25284.CDS.1274, 1189311.3.96.peg, 1189311.3.97.peg, 1189311.3.99_6.peg, 1189311.3.1506.peg, 1189311.3.1835.peg, 1189311.3.467.peg, 1189311.3.466_3.peg, 1189311.3.468_4.peg, 1189311.3.82.peg, 1189311.3.1904.peg, 1189311.3.1724_3.peg, 1189311.3.98.peg